Thiamine Metabolism in Komagataella phaffii GS115
Subsystem of P. pastoris model iMT1026 v3 (edkerk/pcSecYeastSpecies), a genome-scale metabolic model of Komagataella phaffii GS115. It holds 18 reactions and 8 genes.

- H+ + 5-amino-1-(5-phospho-D-ribosyl)imidazole => Phosphate + 4-Amino-5-hydroxymethyl-2-methylpyrimidine + Glycolaldehyde in the cytosol. 4-amino-5-hydroxymethyl-2-methylpyrimidine synthetase, no gene assigned.
- ATP + 4-Amino-5-hydroxymethyl-2-methylpyrimidine => H+ + ADP + 4-Amino-2-methyl-5-phosphomethylpyrimidine in the cytosol. hydroxymethylpyrimidine kinase (ATP) (EC 2.7.1.49), encoded by PAS_chr3_0842 or PAS_chr1-4_0141.
- ATP + 4-Amino-2-methyl-5-phosphomethylpyrimidine => ADP + 2-Methyl-4-amino-5-hydroxymethylpyrimidine diphosphate in the cytosol. phosphomethylpyrimidine kinase (EC 2.7.4.7), encoded by PAS_chr1-4_0141 or PAS_chr3_0842.
- H+ + 4-Methyl-5-(2-phosphoethyl)-thiazole + 2-Methyl-4-amino-5-hydroxymethylpyrimidine diphosphate => Diphosphate + Thiamin monophosphate in the cytosol. thiamine-phosphate diphosphorylase (EC 2.5.1.3), encoded by PAS_chr4_0065 or PAS_chr3_0843.
- ATP + Thiamin monophosphate <=> ADP + Thiamine diphosphate in the cytosol. thiamine-phosphate kinase (EC 2.7.4.16), no gene assigned.
- ATP + Thiamine diphosphate => ADP + Thiamin triphosphate in the cytosol. thiamine-diphosphate kinase (EC 2.7.4.15), encoded by PAS_chr3_0052.
- H2O + Thiamin monophosphate => Phosphate + Thiamine in the cytosol. thiamin phosphatase (EC 3.1.3.-), no gene assigned.
- H2O + Thiamine => H+ + 4-Methyl-5-(2-hydroxyethyl)-thiazole + 4-Amino-5-hydroxymethyl-2-methylpyrimidine in the cytosol. thiaminase (EC 3.5.99.2), no gene assigned.
- ATP + 4-Methyl-5-(2-hydroxyethyl)-thiazole => H+ + ADP + 4-Methyl-5-(2-phosphoethyl)-thiazole in the cytosol. hydroxyethylthiazole kinase (EC 2.7.1.50), encoded by PAS_chr3_0648 or PAS_chr3_0843.
- ATP + Thiamine => H+ + AMP + Thiamine diphosphate in the cytosol. thiamine diphosphokinase (EC 2.7.6.2), encoded by PAS_chr3_0052.
- Pyridoxal 5'-phosphate + L-Histidine => 4-Amino-2-methyl-5-phosphomethylpyrimidine in the cytosol. Pyrimidine moiety synthesis, no gene assigned.
- H2O + Oxygen + D-Alanine => Ammonium + Pyruvate + H2O2 in the cytosol. D-alanine oxidase (EC 1.4.3.19), no gene assigned.
- H2O + Oxygen + D-Phenylalanine <=> Ammonium + H2O2 + Phenylpyruvate in the cytosol. D-phenylalanine oxidase (EC 1.4.3.19), no gene assigned.
- 2 H2O + Thiamine diphosphate => 2 Phosphate + H+ + Thiamine in the extracellular space. thiamin diphosphatase, extracellular (EC 3.1.3.2), encoded by PAS_chr2-1_0103.
- H2O + Thiamin monophosphate => Phosphate + Thiamine in the extracellular space. thiamin phosphatase, extracellular (EC 3.1.3.2), encoded by PAS_chr2-1_0103.
- H+ + Glycine + L-Cysteine + O-Acetyl-L-homoserine + D-Xylulose 5-phosphate => 3 H2O + CO2 + Ammonium + Pyruvate + Acetate + 4-Aminobutanoate + 4-Methyl-5-(2-phosphoethyl)-thiazole in the cytosol. thiazole phosphate synthesis (xylulose 5-phosphate), yeast-specific, encoded by PAS_chr3_0648.
- H+ + alpha-D-Ribose 5-phosphate + Glycine + L-Cysteine + O-Acetyl-L-homoserine => 3 H2O + CO2 + Ammonium + Pyruvate + Acetate + 4-Aminobutanoate + 4-Methyl-5-(2-phosphoethyl)-thiazole in the cytosol. thiazole phosphate synthesis (ribose 5-phosphate), yeast-specifc, encoded by PAS_chr3_0648.
- L-Cysteine + [Enzyme]-cysteine => L-Alanine + [Enzyme]-S-sulfanylcysteine in the mitochondria. cysteine synthase (EC 2.8.1.7), encoded by PAS_chr3_0037.

Genes: PAS_chr3_0842, PAS_chr1-4_0141, PAS_chr2-1_0103, PAS_chr3_0052, PAS_chr3_0648, PAS_chr3_0037, PAS_chr3_0843, PAS_chr4_0065